Phospholipid Biosynthesis CL(14:1(9Z)/16:0/18:1(11Z)/22:1(9Z)) (PW760323)

Organism: Escherichia coli
Category: Metabolic

Description
Phospholipids are membrane components in E. coli. The major phospholipids of E. coli are phosphatidylethanolamine, phosphatidylglycerol and cardiolipin. All phospholipids contain sn-glycerol-3-phosphate esterified with fatty acids at the sn-1 and sn-2 positions. The reaction starts from a glycerone phosphate (dihydroxyacetone phosphate) produced in glycolysis. The glycerone phosphate is transformed to a sn-glycerol 3-phosphate (glycerol 3 phosphate) by NADPH driven glycerol-3-phosphate dehydrogenase. Sn-glycerol 3-phosphate is transformed to a 1-acyl-sn-glycerol 3-phosphate(1-oleyl-2-lyso-phosphatidate , 1-palmitoylglycerol 3-phosphate , 1-stearoyl-sn-glycerol 3-phosphate). This can be achieve by a sn-glycerol-3-phosphate 1-0-acyltransferase that interacts either with a long-chain acyl-CoA or with an acyl-[acp]. The 1-acyl-sn-glycerol 3-phosphate is transformed into a 1,2-diacyl-sn-glycerol 3-phosphate through a 1-acylglycerol-3-phosphate O-acyltransferase. This compound is then converted into a CPD-diacylglycerol through a CTP (phosphatidate cytididyltransferase. CPD-diacylglycerol can be transformed either to a L-1-phosphatidylserine or a L-1-phosphatidylglycerol-phosphate through a phosphatidylserine synthase or a phosphatidylglycerophosphate synthase respectively. The L-1-phosphatidylserine transforms into L-1-phosphatidylethanolamine through a phosphatidylserine decarboxylase, o the other hand L-1-phosphatidylglycerol-phosphate gets transformed into a L-1-phosphatidyl-glycerol through a phosphatidylglycerophosphatase. These 2 products combines produce a cardiolipin and a ethanolamine. The L-1 phosphatidyl-glycerol can also interact with cardiolipin synthase resulting in a glycerol and a cardiolipin.

Reactions among these elements
1. Dihydroxyacetone phosphate + Hydrogen Ion + NADPH => NADP + Glycerol 3-phosphate; catalysed by glycerol-3-phosphate dehydrogenase (aerobic) (gpsA)
2. CDP-DG(14:1(9Z)/16:0) + Glycerol 3-phosphate => PGP(14:1(9Z)/16:0) + Hydrogen Ion + Cytidine monophosphate; catalysed by CDP-diacylglycerol--glycerol-3-phosphate 3-phosphatidyltransferase

Proteins
Glycerol-3-phosphate dehydrogenase [NAD(P)+] (gpsA, P0A6S7); Glycerol-3-phosphate acyltransferase (plsB, P0A7A7); 1-acyl-sn-glycerol-3-phosphate acyltransferase (plsC, P26647); Phosphatidate cytidylyltransferase (cdsA, P0ABG1); CDP-diacylglycerol--serine O-phosphatidyltransferase (pssA, P23830); Phosphatidylserine decarboxylase proenzyme (psd, P0A8K1); CDP-diacylglycerol--glycerol-3-phosphate 3-phosphatidyltransferase (pgsA, P0ABF8); Phosphatidylglycerophosphatase B (pgpB, P0A924); Phosphatidylglycerophosphatase A (pgpA, P18200); Cardiolipin synthase C (clsC, P75919)

Metabolites
Carbon dioxide; CDP-DG(14:1(9Z)/16:0); Coenzyme A; Cytidine monophosphate; Cytidine triphosphate; DG(14:1(9Z)/16:0/0:0); Dihydroxyacetone phosphate; Ethanolamine; Glycerol 3-phosphate; Hydrogen Ion; L-Serine; LysoPA(14:1(9Z)/0:0); NADP; NADPH; PE(14:1(9Z)/16:0); PG(14:1(9Z)/16:0); PGP(14:1(9Z)/16:0); Phosphate; PS(14:1(9Z)/16:0); Pyrophosphate; Water

References
PMID 26443744